Carbohydrates and related molecules in an organism or community that the file does not name
Subsystem of SRR9220474.asm1 (Gibbons-Lab/2021_microbiome_course_data), a genome-scale metabolic model of an organism or community that the file does not name. It holds 7 reactions and 6 genes.
The model file names no subsystems; reactions are grouped by the subsystem or pathway that their identifiers have in BiGG, VMH, KEGG or MetaCyc, so a group may be only a fragment of its pathway.

- Starch -> Dextrin in the extracellular space. Alpha amylase (EC 3.2.1.1), encoded by k141_3_1.
- L-Arabinose + H+ + NADPH <-> L Arabinitol + NADP+ in the cytosol. Arabinose reductase (EC 1.1.1.2, 1.1.1.21), encoded by k141_28_45.
- ATP + D Gluconate <-> 6-Phospho-D-gluconate + ADP + H+ in the cytosol. Gluconokinase (EC 2.7.1.12), no gene assigned.
- Alpha L Arabinan + 3 H2O -> 3 L-Arabinose in the extracellular space. Alpha N arabinofuranosidase, encoded by k141_10_29 or k141_26_325.
- 2-Methylcitrate <-> Methylisocitrate in the cytosol. Methyl cis aconitase, no gene assigned.
- Dextrin + 2 H2O -> 2 D-Glucose in the cytosol. Maltodextrin glucosidase  dextrin, encoded by k141_8_5.
- H+ + L-tartrate -> CO2 + (R)-Glycerate in the cytosol. Tartrate decarboxylase (EC 4.1.1.73), encoded by k141_3_11.